A KEGG organism pathway
Organism: Streptococcus parasanguinis FW213 (Prokaryotes > Bacteria > Bacilli > Streptococcus)
Derived from the reference map by orthology, which does not show that the pathway is active here.

[Reactions]
D-Glucose 1-phosphate => UDP-glucose. UTP + D-Glucose 1-phosphate <=> Diphosphate + UDP-glucose (R00289, EC 2.7.7.9). Catalysed by UTP--glucose-1-phosphate uridylyltransferase: galU (Spaf_1954).
L-Xylulose <=> L-Xylulose 1-phosphate. ATP + L-Xylulose <=> ADP + L-Xylulose 1-phosphate (R01902, EC 2.7.1.5). Catalysed by rhamnulokinase: Spaf_1784.
L-Xylulose 1-phosphate <=> Glycerone phosphate + Glycolaldehyde (R01785, EC 4.1.2.19). Catalysed by rhamnulose-1-phosphate aldolase: rhaD (Spaf_1782).
D-Ribulose 5-phosphate <=> D-Xylulose 5-phosphate (R01529, EC 5.1.3.1). Catalysed by ribulose-phosphate 3-epimerase: Spaf_1908.

Name of this pathway: Pentose and glucuronate interconversions - Streptococcus parasanguinis FW213
KEGG pathway scf00040
Class: Metabolism > Carbohydrate metabolism
